Organism: Mus musculus
Category: Metabolite Pathway / Metabolic
Propagated by homology from PW015935

Summary
Phosphatidylethanolamines (PE) are a class of phospholipids that incorporate a phosphoric acid headgroup into a diacylglycerol backbone. They are the second most abundant phospholipid in eukaryotic cell membranes, and contrary to phosphatidylcholine, it is concentrated with phosphatidylserine in the cell membrane's inner leaflet. In the visualization, all enzymes that are dark green in colour are membrane-localized. The first pathway synthesizes phosphatidylethanolamine from ethanolamine via the Kennedy pathway. First, the cytosol-localized enzyme choline/ethanolamine kinase catalyzes the conversion of choline into phosphocholine. Second, choline-phosphate cytidylyltransferase, localized to the endoplasmic reticulum membrane, catalyzes the conversion of phosphocholine to CDP-choline. Last, choline/ethanolaminephosphotransferase catalyzes phosphatidylcholine biosynthesis from CDP-choline. It requires either magnesium or manganese ions as cofactors. Phosphatidylethanolamine is also synthesized from phosphatidylserine at the mitochondrial inner membrane by phosphatidylserine decarboxylase. Phosphatidylserine, itself, is synthesized using a base-exchange reaction with phosphatidylcholine. This reaction is catalyzed by phosphatidylserine synthase which is located in the endoplasmic reticulum membrane.

Reactions and transport
1. L-Serine + PC(14:0/18:1(9Z)) => PS(14:0/18:1(9Z)) + Choline; enzyme: Phosphatidylserine synthase 1 (Ptdss1); EC 2.7.8.-
2. Transport: PS(14:0/18:1(9Z)) [Endoplasmic Reticulum Membrane] => PS(14:0/18:1(9Z)) [Mitochondrial Inner Membrane]
3. PS(14:0/18:1(9Z)) => Carbon dioxide + PE(14:0/18:1(9Z)); enzyme: Phosphatidylserine decarboxylase proenzyme, mitochondrial (Pisd)
4. Transport: PE(14:0/18:1(9Z)) [Endoplasmic Reticulum Membrane] => PE(14:0/18:1(9Z)) [Mitochondrial Inner Membrane]
5. Ethanolamine + Adenosine triphosphate => Adenosine diphosphate + Hydrogen Ion + O-Phosphoethanolamine; enzyme: Choline kinase alpha (Chka); EC 2.7.1.82
6. Cytidine triphosphate + O-Phosphoethanolamine => CDP-Ethanolamine + Pyrophosphate; enzyme: Ethanolamine-phosphate cytidylyltransferase (Pcyt2); EC 2.7.7.14
7. CDP-Ethanolamine + DG(14:0/18:1(9Z)/0:0) => Cytidine monophosphate + PE(14:0/18:1(9Z)); enzyme: Choline/ethanolaminephosphotransferase 1 (Cept1)

Linked pathways
Phosphatidylcholine Biosynthesis via PC(14:0/18:1(9Z))

Proteins
Phosphatidylserine synthase 1 (Ptdss1, Q99LH2); Ethanolamine-phosphate cytidylyltransferase (Pcyt2, Q922E4); Choline kinase alpha (Chka, O54804); Choline/ethanolaminephosphotransferase 1 (Cept1, Q8BGS7); Phosphatidylserine decarboxylase proenzyme, mitochondrial (Pisd, Q8BSF4)

Metabolites
Adenosine diphosphate; Adenosine triphosphate; CDP-Ethanolamine; Carbon dioxide; Choline; Cytidine monophosphate; Cytidine triphosphate; DG(14:0/18:1(9Z)/0:0); Ethanolamine; Hydrogen Ion; L-Serine; O-Phosphoethanolamine; PC(14:0/18:1(9Z)); PE(14:0/18:1(9Z)); PS(14:0/18:1(9Z)); Pyrophosphate

References
PMID 19468303, PMID 15489334, PMID 15161093, PMID 21183079, PMID 10432300, PMID 16141072, PMID 6862014

Pathway: Phosphatidylethanolamine Biosynthesis PE(14:0/18:1(9Z)) (SMP0071290, PW072306)